Pathway: 2-Oxocarboxylic acid metabolism - Leifsonia sp. ZF2019
KEGG pathway leiz01210
Organism: Leifsonia sp. ZF2019 (Prokaryotes > Bacteria > Actinomycetota > Leifsonia)
Derived from the reference map by orthology, which does not show that the pathway is active here.
Only part of this genome's gene assignments is listed here.
Class: Pathway map

[Valine/isoleucine biosynthesis, pyruvate => valine / 2-oxobutanoate => isoleucine (module M00019, complete in this genome)]
Step 1: Pyruvate => (S)-2-Acetolactate. (S)-2-Acetolactate + CO2 <=> 2 Pyruvate (R00226, EC 2.2.1.6). Catalysed by acetolactate synthase I/II/III large subunit: IT072_08545; acetolactate synthase I/III small subunit: ilvN (IT072_08550).
Step 2: (S)-2-Acetolactate <=> 3-Hydroxy-3-methyl-2-oxobutanoic acid (R05071, EC 1.1.1.86). Catalysed by ketol-acid reductoisomerase: ilvC (IT072_08555).
Step 3: 3-Hydroxy-3-methyl-2-oxobutanoic acid => (R)-2,3-Dihydroxy-3-methylbutanoate. (R)-2,3-Dihydroxy-3-methylbutanoate + NADP+ <=> 3-Hydroxy-3-methyl-2-oxobutanoic acid + NADPH + H+ (R04440, EC 1.1.1.86). Catalysed by ketol-acid reductoisomerase: ilvC.
Alternative to steps 2-3: (S)-2-Acetolactate => (R)-2,3-Dihydroxy-3-methylbutanoate. (R)-2,3-Dihydroxy-3-methylbutanoate + NADP+ <=> (S)-2-Acetolactate + NADPH + H+ (R04439, EC 1.1.1.86). Catalysed by ketol-acid reductoisomerase: ilvC.
Step 4: (R)-2,3-Dihydroxy-3-methylbutanoate => 3-Methyl-2-oxobutanoic acid. (R)-2,3-Dihydroxy-3-methylbutanoate <=> 3-Methyl-2-oxobutanoic acid + H2O (R04441, EC 4.2.1.9). Catalysed by dihydroxy-acid dehydratase: ilvD (IT072_08540), ilvD (IT072_18220).
Step 5: 3-Methyl-2-oxobutanoic acid <=> L-Valine. Reaction R01214.
Step 6: New starting compound: 2-Oxobutanoate => (S)-2-Aceto-2-hydroxybutanoate. Pyruvate + 2-Oxobutanoate <=> (S)-2-Aceto-2-hydroxybutanoate + CO2 (R08648, EC 2.2.1.6). Catalysed by acetolactate synthase I/II/III large subunit: IT072_08545; acetolactate synthase I/III small subunit: ilvN.
Step 7: (S)-2-Aceto-2-hydroxybutanoate <=> (R)-3-Hydroxy-3-methyl-2-oxopentanoate (R05069, EC 1.1.1.86). Catalysed by ketol-acid reductoisomerase: ilvC.
Step 8: (R)-3-Hydroxy-3-methyl-2-oxopentanoate => (R)-2,3-Dihydroxy-3-methylpentanoate. (R)-2,3-Dihydroxy-3-methylpentanoate + NADP+ <=> (R)-3-Hydroxy-3-methyl-2-oxopentanoate + NADPH + H+ (R05068, EC 1.1.1.86). Catalysed by ketol-acid reductoisomerase: ilvC.
Step 9: (R)-2,3-Dihydroxy-3-methylpentanoate => (S)-3-Methyl-2-oxopentanoic acid. (R)-2,3-Dihydroxy-3-methylpentanoate <=> (S)-3-Methyl-2-oxopentanoic acid + H2O (R05070, EC 4.2.1.9). Catalysed by dihydroxy-acid dehydratase: ilvD.
Step 10: (S)-3-Methyl-2-oxopentanoic acid <=> L-Isoleucine. Reaction R02199.

[Citrate cycle, first carbon oxidation, oxaloacetate => 2-oxoglutarate (module M00010, complete in this genome)]
Step 1: Oxaloacetate + Acetyl-CoA => Citrate. Citrate + CoA <=> Acetyl-CoA + H2O + Oxaloacetate (R00351, EC 2.3.3.1, 2.3.3.5). Catalysed by citrate synthase: IT072_13020; 2-methylcitrate synthase: IT072_00875.
Step 2: Citrate => Isocitrate. Citrate <=> cis-Aconitate + H2O (R01325, EC 4.2.1.3). Catalysed by aconitate hydratase A / 2-methylisocitrate dehydratase: acnA (IT072_11995). Then: Isocitrate <=> cis-Aconitate + H2O (R01900, EC 4.2.1.3). Catalysed by aconitate hydratase A / 2-methylisocitrate dehydratase: acnA. Alternatively: Citrate <=> Isocitrate (R01324, EC 4.2.1.3). Catalysed by aconitate hydratase A / 2-methylisocitrate dehydratase: acnA.
Step 3: Isocitrate => 2-Oxoglutarate. Reaction R01899 then R00268 or R00267 or R00709.

[Ornithine biosynthesis, glutamate => ornithine (module M00028, complete in this genome)]
Step 1: L-Glutamate => N-Acetyl-L-glutamate. Acetyl-CoA + L-Glutamate <=> CoA + N-Acetyl-L-glutamate (R00259, EC 2.3.1.1). Catalysed by glutamate N-acetyltransferase / amino-acid N-acetyltransferase: argJ (IT072_06420); N-acetylglutamate synthase: IT072_18480.
Step 2: N-Acetyl-L-glutamate => N-Acetyl-L-glutamate 5-phosphate. ATP + N-Acetyl-L-glutamate <=> ADP + N-Acetyl-L-glutamate 5-phosphate (R02649, EC 2.7.2.8). Catalysed by acetylglutamate kinase: argB (IT072_06425).
Step 3: N-Acetyl-L-glutamate 5-phosphate => N-Acetyl-L-glutamate 5-semialdehyde. Reaction R03443.
Step 4: N-Acetyl-L-glutamate 5-semialdehyde => N-Acetylornithine. Reaction R02283.
Step 5: N-Acetylornithine => L-Ornithine. N-Acetylornithine + L-Glutamate <=> L-Ornithine + N-Acetyl-L-glutamate (R02282, EC 2.3.1.35). Catalysed by glutamate N-acetyltransferase / amino-acid N-acetyltransferase: argJ.

[Leucine biosynthesis, 2-oxoisovalerate => 2-oxoisocaproate (module M00432, complete in this genome)]
Step 1: 3-Methyl-2-oxobutanoic acid + Acetyl-CoA => alpha-Isopropylmalate. Reaction R01213.
Step 2: alpha-Isopropylmalate => (2R,3S)-3-Isopropylmalate. alpha-Isopropylmalate <=> 2-Isopropylmaleate + H2O (R03968, EC 4.2.1.33). Catalysed by 3-isopropylmalate/(R)-2-methylmalate dehydratase large subunit: leuC (IT072_09000), leuC (IT072_18060); 3-isopropylmalate/(R)-2-methylmalate dehydratase small subunit: leuD (IT072_09005), leuD (IT072_18055). Then: (2R,3S)-3-Isopropylmalate <=> 2-Isopropylmaleate + H2O (R04001, EC 4.2.1.33). Catalysed by 3-isopropylmalate/(R)-2-methylmalate dehydratase large subunit: leuC; 3-isopropylmalate/(R)-2-methylmalate dehydratase small subunit: leuD.
Step 3: (2R,3S)-3-Isopropylmalate => 4-Methyl-2-oxopentanoate. Reaction R04426 then R01652.

[Further reactions]
(R)-2-Methylmalate => 2-Methylmaleate. (R)-2-Methylmalate <=> 2-Methylmaleate + H2O (R03896, EC 4.2.1.35). Catalysed by 3-isopropylmalate/(R)-2-methylmalate dehydratase large subunit: leuC; 3-isopropylmalate/(R)-2-methylmalate dehydratase small subunit: leuD.
2-Methylmaleate => D-erythro-3-Methylmalate. 2-Methylmaleate + H2O <=> D-erythro-3-Methylmalate (R03898, EC 4.2.1.35). Catalysed by 3-isopropylmalate/(R)-2-methylmalate dehydratase large subunit: leuC; 3-isopropylmalate/(R)-2-methylmalate dehydratase small subunit: leuD.
2-Oxoglutarate => Succinyl-CoA. 2-Oxoglutarate + CoA + NAD+ <=> Succinyl-CoA + CO2 + NADH + H+ (R08549, EC 1.2.1.105). Catalysed by dihydrolipoyl dehydrogenase: lpdA (IT072_12095).
2-Oxoadipate => Glutaryl-CoA. 2-Oxoadipate + CoA + NAD+ <=> Glutaryl-CoA + CO2 + NADH + H+ (R01933, EC 1.2.1.-). Catalysed by dihydrolipoyl dehydrogenase: lpdA.
Pyruvate => Acetyl-CoA. Pyruvate + CoA + NAD+ <=> Acetyl-CoA + CO2 + NADH + H+ (R00209, EC 1.2.1.104). Catalysed by pyruvate dehydrogenase E1 component: aceE (IT072_10700); dihydrolipoyl dehydrogenase: lpdA; pyruvate dehydrogenase E2 component (dihydrolipoyllysine-residue acetyltransferase): sucB (IT072_12100).
3-Methyl-2-oxobutanoic acid => 2-Methylpropanoyl-CoA. 3-Methyl-2-oxobutanoic acid + CoA + NAD+ <=> 2-Methylpropanoyl-CoA + CO2 + NADH + H+ (R01210, EC 1.2.1.25). Catalysed by 2-oxoisovalerate dehydrogenase E1 component subunit beta: IT072_15015; dihydrolipoyl dehydrogenase: lpdA; 2-oxoisovalerate dehydrogenase E2 component (dihydrolipoyl transacylase): IT072_08010.
(S)-3-Methyl-2-oxopentanoic acid => (S)-2-Methylbutanoyl-CoA. (S)-3-Methyl-2-oxopentanoic acid + CoA + NAD+ <=> (S)-2-Methylbutanoyl-CoA + CO2 + NADH + H+ (R03171, EC 1.2.1.25). Catalysed by 2-oxoisovalerate dehydrogenase E1 component subunit beta: IT072_15015; dihydrolipoyl dehydrogenase: lpdA; 2-oxoisovalerate dehydrogenase E2 component (dihydrolipoyl transacylase): IT072_08010.
alpha-Isopropylmalate => (2R,3S)-3-Isopropylmalate. (2R,3S)-3-Isopropylmalate <=> alpha-Isopropylmalate (R10170, EC 4.2.1.33). Catalysed by 3-isopropylmalate/(R)-2-methylmalate dehydratase large subunit: leuC; 3-isopropylmalate/(R)-2-methylmalate dehydratase small subunit: leuD.
4-Methyl-2-oxopentanoate => 3-Methylbutanoyl-CoA. 4-Methyl-2-oxopentanoate + CoA + NAD+ <=> 3-Methylbutanoyl-CoA + CO2 + NADH + H+ (R01651, EC 1.2.1.25). Catalysed by 2-oxoisovalerate dehydrogenase E1 component subunit beta: IT072_15015; dihydrolipoyl dehydrogenase: lpdA; 2-oxoisovalerate dehydrogenase E2 component (dihydrolipoyl transacylase): IT072_08010.
2-(2'-Methylthio)ethylmalic acid <=> 3-(2'-Methylthio)ethylmalic acid (R08620, EC 4.2.1.170). Catalysed by 3-isopropylmalate/(R)-2-methylmalate dehydratase large subunit: leuC.
2-(3'-Methylthio)propylmalic acid <=> 3-(3'-Methylthio)propylmalic acid (R08624, EC 4.2.1.170). Catalysed by 3-isopropylmalate/(R)-2-methylmalate dehydratase large subunit: leuC.
2-(4'-Methylthio)butylmalic acid <=> 3-(4'-Methylthio)butylmalic acid (R08628, EC 4.2.1.170). Catalysed by 3-isopropylmalate/(R)-2-methylmalate dehydratase large subunit: leuC.
2-(5'-Methylthio)pentylmalic acid <=> 3-(5'-Methylthio)pentylmalic acid (R08634, EC 4.2.1.170). Catalysed by 3-isopropylmalate/(R)-2-methylmalate dehydratase large subunit: leuC.
2-(6'-Methylthio)hexylmalic acid <=> 3-(6'-Methylthio)hexylmalic acid (R08641, EC 4.2.1.170). Catalysed by 3-isopropylmalate/(R)-2-methylmalate dehydratase large subunit: leuC.
2-(7'-Methylthio)heptylmalic acid <=> 3-(7'-Methylthio)heptylmalic acid (R08645, EC 4.2.1.170). Catalysed by 3-isopropylmalate/(R)-2-methylmalate dehydratase large subunit: leuC.

[Modules complete in this genome]
Valine/isoleucine biosynthesis, pyruvate => valine / 2-oxobutanoate => isoleucine (M00019)
Ornithine biosynthesis, glutamate => ornithine (M00028)
Citrate cycle, first carbon oxidation, oxaloacetate => 2-oxoglutarate (M00010)
Citrate cycle, second carbon oxidation, 2-oxoglutarate => oxaloacetate (M00011)
Leucine biosynthesis, 2-oxoisovalerate => 2-oxoisocaproate (M00432)
Pyruvate oxidation, pyruvate => acetyl-CoA (M00307)
